Urea cycle in Escherichia coli 89 0511
Subsystem of AGORA2 Escherichia coli 89 0511, a genome-scale metabolic model of Escherichia coli 89 0511, version 2.01. It holds 9 reactions and 19 genes.

- Acetyl-CoA + L-glutamate → N-acetyl-L-glutamate(2-) + CoA + H+ in the cytosol. N-acetylglutamate synthase (EC 2.3.1.1), encoded by 1005399.3.3534_1.peg.
- N(2)-acetyl-L-ornithine + H2O ⇌ Acetate + Ornithine in the cytosol. Acetylornithine deacetylase, reversible (EC 3.5.1.14, 3.5.1.16), encoded by 1005399.3.1801.peg or 1005399.3.2306_10.peg or 1005399.3.3368.peg or 1005399.3.4056.peg.
- L-arginine + Glycine ⇌ guanidinoacetic acid + Ornithine in the cytosol. Glycine Amidinotransferase, Cytosolic (EC 2.1.4.1), encoded by BE19_RS00035 or BE19_RS20005 or BE19_RS09775 or BE19_RS02800.
- Carbamoyl phosphate + Ornithine ⇌ L-citrulline + H+ + phosphate in the cytosol. ornithine carbamoyltransferase (EC 2.1.3.3), encoded by 1005399.3.5145_21.peg.
- H+ + Ornithine → CO2 + Putrescine in the cytosol. Ornithine Decarboxylase (EC 4.1.1.17), encoded by (BE19_RS07370 or WP_000839815.1 or BE19_RS20915 or WP_001292415.1) or (BE19_RS08050 or WP_001120698.1).
- S-Adenosylmethioninamine + Putrescine → 5-Methylthioadenosine + H+ + Spermidine in the cytosol. Spermidine Synthase (EC 2.5.1.16), encoded by BE19_RS23910.
- 2-acetamido-5-oxopentanoate + NADP+ + phosphate ⇌ N-acetyl-L-gamma-glutamyl phosphate(3-) + H+ + NADPH in the cytosol. N-acetyl-g-glutamyl-phosphate reductase (EC 1.2.1.38), encoded by 1005399.3.4706.peg.
- L-Glutamate 5-semialdehyde → 1-Pyrroline-5-carboxylate + H2O + H+ in the cytosol. L-Glutamate 5-Semialdehyde Dehydratase (Spontaneous), no gene assigned.
- L-glutamine + Pyruvate → 2-oxoglutaramate + L-alanine in the cytosol. L-Glutamine:Pyruvate Aminotransferase (EC 2.6.1.15), encoded by WP_000069223.1.

Genes: 1005399.3.3534_1.peg, 1005399.3.1801.peg, 1005399.3.2306_10.peg, 1005399.3.3368.peg, 1005399.3.4056.peg, 1005399.3.4706.peg, BE19_RS00035, BE19_RS20005, BE19_RS09775, BE19_RS02800, 1005399.3.5145_21.peg, BE19_RS07370, WP_000839815.1, BE19_RS20915, WP_001292415.1, BE19_RS08050, WP_001120698.1, BE19_RS23910, WP_000069223.1